A KEGG organism pathway
Organism: Hydrogenimonas sp. MAG (Prokaryotes > Bacteria > Campylobacterota > Hydrogenimonas) (part 3 of 5)
The steps and any description are KEGG's general ones. This genome's genes are matched to them by orthology.

## Reaction sequence 39
10) 1-(5'-Phosphoribosyl)-5-amino-4-imidazolecarboxamide <=> 1-(5'-Phosphoribosyl)-5-formamido-4-imidazolecarboxamide. 10-Formyltetrahydrofolate + 1-(5'-Phosphoribosyl)-5-amino-4-imidazolecarboxamide <=> Tetrahydrofolate + 1-(5'-Phosphoribosyl)-5-formamido-4-imidazolecarboxamide (R04560, EC 2.1.2.3). Catalysed by phosphoribosylaminoimidazolecarboxamide formyltransferase / IMP cyclohydrolase: NNO_1053.
11) 1-(5'-Phosphoribosyl)-5-formamido-4-imidazolecarboxamide <=> IMP. IMP + H2O <=> 1-(5'-Phosphoribosyl)-5-formamido-4-imidazolecarboxamide (R01127, EC 3.5.4.10). Catalysed by phosphoribosylaminoimidazolecarboxamide formyltransferase / IMP cyclohydrolase: NNO_1053.

## Reaction sequence 40 (genes listed for only part of it)
1) GTP <=> Formamidopyrimidine nucleoside triphosphate. Reaction R00428 (NNO_1883), as in step 1 of reaction sequence 9.
2) Formamidopyrimidine nucleoside triphosphate <=> 2,5-Diaminopyrimidine nucleoside triphosphate. Reaction R05046 (NNO_1883), as in step 2 of reaction sequence 9.
3) 2,5-Diaminopyrimidine nucleoside triphosphate <=> 2,5-Diamino-6-(5'-triphosphoryl-3',4'-trihydroxy-2'-oxopentyl)-amino-4-oxopyrimidine. Reaction R05048 (NNO_1883), as in step 3 of reaction sequence 9.
4) 2,5-Diamino-6-(5'-triphosphoryl-3',4'-trihydroxy-2'-oxopentyl)-amino-4-oxopyrimidine <=> 7,8-Dihydroneopterin 3'-triphosphate. Reaction R04639 (NNO_1883), as in step 4 of reaction sequence 9.
5) 7,8-Dihydroneopterin 3'-triphosphate <=> Dihydroneopterin phosphate. Reaction R04638. No gene is listed for this step.
6) Dihydroneopterin phosphate <=> 7,8-Dihydroneopterin. Reaction R04621. No gene is listed for this step.
7) 7,8-Dihydroneopterin <=> 6-(Hydroxymethyl)-7,8-dihydropterin. 7,8-Dihydroneopterin <=> Glycolaldehyde + 6-(Hydroxymethyl)-7,8-dihydropterin (R03504, EC 4.1.2.25). Catalysed by 7,8-dihydroneopterin aldolase/epimerase/oxygenase: NNO_1752.
8) 6-(Hydroxymethyl)-7,8-dihydropterin <=> 6-Hydroxymethyl-7,8-dihydropterin diphosphate. ATP + 6-(Hydroxymethyl)-7,8-dihydropterin <=> AMP + 6-Hydroxymethyl-7,8-dihydropterin diphosphate (R03503, EC 2.7.6.3). Catalysed by 2-amino-4-hydroxy-6-hydroxymethyldihydropteridine diphosphokinase: NNO_1729.
9) From the product of step 7: 6-(Hydroxymethyl)-7,8-dihydropterin <=> Dihydropteroate. 6-(Hydroxymethyl)-7,8-dihydropterin + 4-Aminobenzoate <=> Dihydropteroate + H2O (R03066, EC 2.5.1.15). Catalysed by dihydropteroate synthase: NNO_0750.
10) From the product of step 8: 6-Hydroxymethyl-7,8-dihydropterin diphosphate <=> Dihydropteroate. 6-Hydroxymethyl-7,8-dihydropterin diphosphate + 4-Aminobenzoate <=> Diphosphate + Dihydropteroate (R03067, EC 2.5.1.15). Catalysed by dihydropteroate synthase: NNO_0750.
11) Dihydropteroate <=> Dihydrofolate. ATP + Dihydropteroate + L-Glutamate <=> ADP + Orthophosphate + Dihydrofolate (R02237, EC 6.3.2.12, 6.3.2.17). Catalysed by dihydrofolate synthase / folylpolyglutamate synthase: NNO_1853.
12) Dihydrofolate <=> Tetrahydrofolate. Reaction R00936 or R00939. No gene is listed for this step.

## Reaction sequence 41 (genes listed for only part of it)
1) UDP-N-acetyl-alpha-D-glucosamine <=> UDP-3-O-(3-hydroxytetradecanoyl)-N-acetylglucosamine. (3R)-3-Hydroxytetradecanoyl-[acyl-carrier protein] + UDP-N-acetyl-alpha-D-glucosamine <=> Acyl-carrier protein + UDP-3-O-(3-hydroxytetradecanoyl)-N-acetylglucosamine (R04567, EC 2.3.1.129). Catalysed by UDP-N-acetylglucosamine acyltransferase: NNO_1554.
2) UDP-3-O-(3-hydroxytetradecanoyl)-N-acetylglucosamine <=> UDP-3-O-(3-hydroxytetradecanoyl)-D-glucosamine. UDP-3-O-(3-hydroxytetradecanoyl)-N-acetylglucosamine + H2O <=> UDP-3-O-(3-hydroxytetradecanoyl)-D-glucosamine + Acetate (R04587, EC 3.5.1.108). Catalysed by UDP-3-O-[3-hydroxymyristoyl] N-acetylglucosamine deacetylase: NNO_1745.
3) UDP-3-O-(3-hydroxytetradecanoyl)-D-glucosamine <=> UDP-2,3-bis(3-hydroxytetradecanoyl)glucosamine. UDP-3-O-(3-hydroxytetradecanoyl)-D-glucosamine + (3R)-3-Hydroxytetradecanoyl-[acyl-carrier protein] <=> UDP-2,3-bis(3-hydroxytetradecanoyl)glucosamine + Acyl-carrier protein (R04550, EC 2.3.1.191). Catalysed by UDP-3-O-[3-hydroxymyristoyl] glucosamine N-acyltransferase: NNO_0809.
4) UDP-2,3-bis(3-hydroxytetradecanoyl)glucosamine <=> Lipid X. UDP-2,3-bis(3-hydroxytetradecanoyl)glucosamine + H2O <=> UMP + Lipid X (R04549, EC 3.6.1.54). Catalysed by UDP-2,3-diacylglucosamine hydrolase: NNO_0495.
5) UDP-2,3-bis(3-hydroxytetradecanoyl)glucosamine + Lipid X <=> Lipid A disaccharide. UDP-2,3-bis(3-hydroxytetradecanoyl)glucosamine + Lipid X <=> UDP + Lipid A disaccharide (R04606, EC 2.4.1.182). Catalysed by lipid-A-disaccharide synthase: NNO_0492.
6) Lipid A disaccharide <=> 2,3,2'3'-Tetrakis(3-hydroxytetradecanoyl)-D-glucosaminyl-1,6-beta-D-glucosamine 1,4'-bisphosphate. ATP + Lipid A disaccharide <=> ADP + 2,3,2'3'-Tetrakis(3-hydroxytetradecanoyl)-D-glucosaminyl-1,6-beta-D-glucosamine 1,4'-bisphosphate (R04657, EC 2.7.1.130). Catalysed by tetraacyldisaccharide 4'-kinase: NNO_0880.
7) 2,3,2'3'-Tetrakis(3-hydroxytetradecanoyl)-D-glucosaminyl-1,6-beta-D-glucosamine 1,4'-bisphosphate <=> 3-Deoxy-D-manno-octulosonyl-lipid IV(A). 2,3,2'3'-Tetrakis(3-hydroxytetradecanoyl)-D-glucosaminyl-1,6-beta-D-glucosamine 1,4'-bisphosphate + CMP-3-deoxy-D-manno-octulosonate <=> 3-Deoxy-D-manno-octulosonyl-lipid IV(A) + CMP (R04658, EC 2.4.99.12). Catalysed by 3-deoxy-D-manno-octulosonic-acid transferase: NNO_1881.
8) 3-Deoxy-D-manno-octulosonyl-lipid IV(A) <=> KDO2-lipid IVA. 3-Deoxy-D-manno-octulosonyl-lipid IV(A) + CMP-3-deoxy-D-manno-octulosonate <=> KDO2-lipid IVA + CMP (R05074, EC 2.4.99.13). Catalysed by 3-deoxy-D-manno-octulosonic-acid transferase: NNO_1881.
9) KDO2-lipid IVA <=> Lauroyl-KDO2-lipid IV(A). Dodecanoyl-[acyl-carrier protein] + KDO2-lipid IVA <=> Lauroyl-KDO2-lipid IV(A) + Acyl-carrier protein (R05146, EC 2.3.1.241). Catalysed by Kdo2-lipid IVA lauroyltransferase/acyltransferase: NNO_1825.
10) Lauroyl-KDO2-lipid IV(A) <=> KDO2-lipid A. Reaction R05075. No gene is listed for this step.

## Reaction sequence 42 (genes listed for only part of it)
1) alpha-D-Glucose <=> alpha-D-Glucose 6-phosphate. Reaction R01786 or R02189 or R09085. No gene is listed for this step.
2) alpha-D-Glucose 6-phosphate <=> D-Fructose 6-phosphate (R13199, EC 5.3.1.9). Catalysed by glucose-6-phosphate isomerase: NNO_1218.
3) D-Fructose 6-phosphate <=> D-Fructose 1,6-bisphosphate. ATP + D-Fructose 6-phosphate <=> ADP + D-Fructose 1,6-bisphosphate (R00756, EC 2.7.1.11). Catalysed by 6-phosphofructokinase 1: NNO_1215.
4) D-Fructose 1,6-bisphosphate <=> Glycerone phosphate + D-Glyceraldehyde 3-phosphate. Reaction R01068 (NNO_1531, NNO_1235), as in step 7 of reaction sequence 8.
5) Glycerone phosphate <=> D-Glyceraldehyde 3-phosphate. Reaction R01015 (NNO_0263), as in step 6 of reaction sequence 8.
6) D-Glyceraldehyde 3-phosphate <=> 3-Phospho-D-glyceroyl phosphate. Reaction R01061 (NNO_0261, NNO_1232, NNO_1414), as in step 5 of reaction sequence 8.
7) 3-Phospho-D-glyceroyl phosphate <=> 3-Phospho-D-glycerate. Reaction R01512 (NNO_0262), as in step 4 of reaction sequence 8.
8) 3-Phospho-D-glycerate <=> 2-Phospho-D-glycerate. Reaction R01518 (NNO_1230, NNO_0286), as in step 3 of reaction sequence 8.
9) 2-Phospho-D-glycerate <=> Phosphoenolpyruvate. Reaction R00658 (NNO_0121, NNO_1234), as in step 2 of reaction sequence 8.
10) Phosphoenolpyruvate <=> Pyruvate. ATP + Pyruvate <=> ADP + Phosphoenolpyruvate (R00200, EC 2.7.1.40). Catalysed by pyruvate kinase: NNO_1216.

## Reaction sequence 43 (genes listed for only part of it)
1) L-Aspartate <=> 4-Phospho-L-aspartate. Reaction R00480 (NNO_0747), as in step 1 of reaction sequence 5.
2) 4-Phospho-L-aspartate <=> L-Aspartate 4-semialdehyde. Reaction R02291 (NNO_1666), as in step 2 of reaction sequence 5.
3) L-Aspartate 4-semialdehyde <=> L-Homoserine. Reaction R01773 (NNO_0230), as in step 3 of reaction sequence 13. Alternatively: Reaction R01775 (NNO_0230), as in step 3 of reaction sequence 13.
4) L-Homoserine <=> O-Succinyl-L-homoserine. Succinyl-CoA + L-Homoserine <=> CoA + O-Succinyl-L-homoserine (R01777, EC 2.3.1.46). Catalysed by homoserine O-acetyltransferase/O-succinyltransferase: NNO_1490.
5) O-Succinyl-L-homoserine <=> L-Cystathionine. Reaction R03260. No gene is listed for this step.
6) From the product of step 3: L-Homoserine <=> O-Phospho-L-homoserine. Reaction R01771 (NNO_1743), as in step 4 of reaction sequence 13.
7) O-Phospho-L-homoserine <=> L-Cystathionine. Reaction R13363. No gene is listed for this step.
8) L-Cystathionine <=> L-Homocysteine. L-Cystathionine + H2O <=> L-Homocysteine + Ammonia + Pyruvate (R01286, EC 4.4.1.13). Catalysed by cysteine-S-conjugate beta-lyase: NNO_1697.
9) L-Homocysteine <=> L-Methionine. 5-Methyltetrahydrofolate + L-Homocysteine <=> Tetrahydrofolate + L-Methionine (R00946, EC 2.1.1.13). Catalysed by 5-methyltetrahydrofolate--homocysteine methyltransferase: NNO_1545. Alternatively: 5-Methyltetrahydropteroyltri-L-glutamate + L-Homocysteine <=> Tetrahydropteroyltri-L-glutamate + L-Methionine (R04405, EC 2.1.1.14). Catalysed by 5-methyltetrahydropteroyltriglutamate--homocysteine methyltransferase: NNO_0814.

## Reaction sequence 44 (genes listed for only part of it)
1) L-Glutamate <=> L-Glutamyl-tRNA(Glu). tRNA(Glu) + L-Glutamate + ATP <=> L-Glutamyl-tRNA(Glu) + Diphosphate + AMP (R05578, EC 6.1.1.17). Catalysed by glutamyl-tRNA synthetase: NNO_0142, NNO_1328.
2) L-Glutamyl-tRNA(Glu) <=> (S)-4-Amino-5-oxopentanoate. L-Glutamyl-tRNA(Glu) + NADPH + H+ <=> (S)-4-Amino-5-oxopentanoate + tRNA(Glu) + NADP+ (R04109, EC 1.2.1.70). Catalysed by glutamyl-tRNA reductase: NNO_0910.
3) (S)-4-Amino-5-oxopentanoate <=> 5-Aminolevulinate. 5-Aminolevulinate <=> (S)-4-Amino-5-oxopentanoate (R02272, EC 5.4.3.8). Catalysed by glutamate-1-semialdehyde 2,1-aminomutase: NNO_1287.
4) 5-Aminolevulinate <=> Porphobilinogen. 2 5-Aminolevulinate <=> Porphobilinogen + 2 H2O (R00036, EC 4.2.1.24). Catalysed by porphobilinogen synthase: NNO_0355.
5) Porphobilinogen <=> Hydroxymethylbilane. 4 Porphobilinogen + H2O <=> Hydroxymethylbilane + 4 Ammonia (R00084, EC 2.5.1.61). Catalysed by hydroxymethylbilane synthase: NNO_0914.
6) Hydroxymethylbilane <=> Uroporphyrinogen III. Hydroxymethylbilane <=> Uroporphyrinogen III + H2O (R03165, EC 4.2.1.75). Catalysed by uroporphyrinogen-III synthase: NNO_0431.
7) Uroporphyrinogen III <=> Coproporphyrinogen III. Uroporphyrinogen III <=> Coproporphyrinogen III + 4 CO2 (R03197, EC 4.1.1.37). Catalysed by uroporphyrinogen decarboxylase: NNO_1668.
8) Coproporphyrinogen III <=> Protoporphyrinogen IX. Coproporphyrinogen III + 2 S-Adenosyl-L-methionine <=> Protoporphyrinogen IX + 2 CO2 + 2 L-Methionine + 2 5'-Deoxyadenosine (R06895, EC 1.3.98.3). Catalysed by oxygen-independent coproporphyrinogen III oxidase: NNO_0368.
9) Protoporphyrinogen IX <=> Protoporphyrin. Reaction R03222 or R09489 or R12605. No gene is listed for this step.
10) Protoporphyrin <=> Heme. Protoporphyrin + Fe2+ <=> Heme + 2 H+ (R00310, EC 4.98.1.1). Catalysed by protoporphyrin/coproporphyrin ferrochelatase: NNO_1021.

## Reaction sequence 45 (genes listed for only part of it)
1) Malonyl-[acyl-carrier protein] <=> Malonyl-[acp] methyl ester. S-Adenosyl-L-methionine + Malonyl-[acyl-carrier protein] <=> S-Adenosyl-L-homocysteine + Malonyl-[acp] methyl ester (R09543, EC 2.1.1.197). Catalysed by malonyl-CoA O-methyltransferase: NNO_2164.
2) Malonyl-[acp] methyl ester <=> 3-Ketoglutaryl-[acp] methyl ester. Malonyl-[acp] methyl ester + Malonyl-[acyl-carrier protein] <=> 3-Ketoglutaryl-[acp] methyl ester + CO2 + Acyl-carrier protein (R10115, EC 2.3.1.179). Catalysed by 3-oxoacyl-[acyl-carrier-protein] synthase II: NNO_0289.
3) 3-Ketoglutaryl-[acp] methyl ester <=> 3-Hydroxyglutaryl-[acp] methyl ester. 3-Ketoglutaryl-[acp] methyl ester + NADPH + H+ <=> 3-Hydroxyglutaryl-[acp] methyl ester + NADP+ (R10116, EC 1.1.1.100). Catalysed by 3-oxoacyl-[acyl-carrier protein] reductase: NNO_0287.
4) 3-Hydroxyglutaryl-[acp] methyl ester <=> Enoylglutaryl-[acp] methyl ester. 3-Hydroxyglutaryl-[acp] methyl ester <=> Enoylglutaryl-[acp] methyl ester + H2O (R10117, EC 4.2.1.59). Catalysed by 3-hydroxyacyl-[acyl-carrier-protein] dehydratase: NNO_1555.
5) Enoylglutaryl-[acp] methyl ester <=> Glutaryl-[acp] methyl ester. Enoylglutaryl-[acp] methyl ester + NADPH + H+ <=> Glutaryl-[acp] methyl ester + NADP+ (R10118, EC 1.3.1.10). Catalysed by enoyl-[acyl-carrier protein] reductase I: NNO_0264.
6) Glutaryl-[acp] methyl ester <=> 3-Ketopimeloyl-[acp] methyl ester. Glutaryl-[acp] methyl ester + Malonyl-[acyl-carrier protein] <=> 3-Ketopimeloyl-[acp] methyl ester + CO2 + Acyl-carrier protein (R10119, EC 2.3.1.179). Catalysed by 3-oxoacyl-[acyl-carrier-protein] synthase II: NNO_0289.
7) 3-Ketopimeloyl-[acp] methyl ester <=> 3-Hydroxypimeloyl-[acp] methyl ester. 3-Ketopimeloyl-[acp] methyl ester + NADPH + H+ <=> 3-Hydroxypimeloyl-[acp] methyl ester + NADP+ (R10120, EC 1.1.1.100). Catalysed by 3-oxoacyl-[acyl-carrier protein] reductase: NNO_0287.
8) 3-Hydroxypimeloyl-[acp] methyl ester <=> Enoylpimeloyl-[acp] methyl ester. 3-Hydroxypimeloyl-[acp] methyl ester <=> Enoylpimeloyl-[acp] methyl ester + H2O (R10121, EC 4.2.1.59). Catalysed by 3-hydroxyacyl-[acyl-carrier-protein] dehydratase: NNO_1555.
9) Enoylpimeloyl-[acp] methyl ester <=> Pimeloyl-[acyl-carrier protein] methyl ester. Enoylpimeloyl-[acp] methyl ester + NADPH + H+ <=> Pimeloyl-[acyl-carrier protein] methyl ester + NADP+ (R10122, EC 1.3.1.10). Catalysed by enoyl-[acyl-carrier protein] reductase I: NNO_0264.
10) Pimeloyl-[acyl-carrier protein] methyl ester <=> Pimeloyl-[acyl-carrier protein]. Reaction R09725. No gene is listed for this step.

## Reaction sequence 46 (genes listed for only part of it)
1) D-Glyceraldehyde 3-phosphate + Pyruvate <=> 1-Deoxy-D-xylulose 5-phosphate. Pyruvate + D-Glyceraldehyde 3-phosphate <=> 1-Deoxy-D-xylulose 5-phosphate + CO2 (R05636, EC 2.2.1.7). Catalysed by 1-deoxy-D-xylulose-5-phosphate synthase: NNO_1775.
2) 1-Deoxy-D-xylulose 5-phosphate <=> 2-C-Methyl-D-erythritol 4-phosphate. 2-C-Methyl-D-erythritol 4-phosphate + NADP+ <=> 1-Deoxy-D-xylulose 5-phosphate + NADPH + H+ (R05688, EC 1.1.1.267). Catalysed by 1-deoxy-D-xylulose-5-phosphate reductoisomerase: NNO_0111.
3) 2-C-Methyl-D-erythritol 4-phosphate <=> 4-(Cytidine 5'-diphospho)-2-C-methyl-D-erythritol. 2-C-Methyl-D-erythritol 4-phosphate + CTP <=> 4-(Cytidine 5'-diphospho)-2-C-methyl-D-erythritol + Diphosphate (R05633, EC 2.7.7.60). Catalysed by 2-C-methyl-D-erythritol 4-phosphate cytidylyltransferase / 2-C-methyl-D-erythritol 2,4-cyclodiphosphate synthase: NNO_1452.
4) 4-(Cytidine 5'-diphospho)-2-C-methyl-D-erythritol <=> 2-Phospho-4-(cytidine 5'-diphospho)-2-C-methyl-D-erythritol. 4-(Cytidine 5'-diphospho)-2-C-methyl-D-erythritol + ATP <=> 2-Phospho-4-(cytidine 5'-diphospho)-2-C-methyl-D-erythritol + ADP (R05634, EC 2.7.1.148). Catalysed by 4-diphosphocytidyl-2-C-methyl-D-erythritol kinase: NNO_1868.
5) 2-Phospho-4-(cytidine 5'-diphospho)-2-C-methyl-D-erythritol <=> 2-C-Methyl-D-erythritol 2,4-cyclodiphosphate. 2-Phospho-4-(cytidine 5'-diphospho)-2-C-methyl-D-erythritol <=> 2-C-Methyl-D-erythritol 2,4-cyclodiphosphate + CMP (R05637, EC 4.6.1.12). Catalysed by 2-C-methyl-D-erythritol 4-phosphate cytidylyltransferase / 2-C-methyl-D-erythritol 2,4-cyclodiphosphate synthase: NNO_1452.
6) 2-C-Methyl-D-erythritol 2,4-cyclodiphosphate <=> 1-Hydroxy-2-methyl-2-butenyl 4-diphosphate. 2-C-Methyl-D-erythritol 2,4-cyclodiphosphate + 2 Reduced ferredoxin <=> 1-Hydroxy-2-methyl-2-butenyl 4-diphosphate + H2O + 2 Oxidized ferredoxin (R08689, EC 1.17.7.1). Catalysed by (E)-4-hydroxy-3-methylbut-2-enyl-diphosphate synthase: NNO_0308. Alternatively: 1-Hydroxy-2-methyl-2-butenyl 4-diphosphate + H2O + Oxidized flavodoxin <=> 2-C-Methyl-D-erythritol 2,4-cyclodiphosphate + Reduced flavodoxin (R10859, EC 1.17.7.3). Catalysed by (E)-4-hydroxy-3-methylbut-2-enyl-diphosphate synthase: NNO_0308.
7) 1-Hydroxy-2-methyl-2-butenyl 4-diphosphate <=> Isopentenyl diphosphate. 1-Hydroxy-2-methyl-2-butenyl 4-diphosphate + 2 Reduced ferredoxin + 2 H+ <=> Isopentenyl diphosphate + 2 Oxidized ferredoxin + H2O (R05884, EC 1.17.7.4). Catalysed by 4-hydroxy-3-methylbut-2-en-1-yl diphosphate reductase: NNO_1436.
8) Isopentenyl diphosphate <=> Dimethylallyl diphosphate. Reaction R01123. No gene is listed for this step.

## Reaction sequence 47 (genes listed for only part of it)
1) L-Glutamyl-tRNA(Glu) <=> (S)-4-Amino-5-oxopentanoate. Reaction R04109 (NNO_0910), as in step 2 of reaction sequence 44.
2) (S)-4-Amino-5-oxopentanoate <=> 5-Aminolevulinate. Reaction R02272 (NNO_1287), as in step 3 of reaction sequence 44.
3) 5-Aminolevulinate <=> Porphobilinogen. Reaction R00036 (NNO_0355), as in step 4 of reaction sequence 44.
4) Porphobilinogen <=> Hydroxymethylbilane. Reaction R00084 (NNO_0914), as in step 5 of reaction sequence 44.
5) Hydroxymethylbilane <=> Uroporphyrinogen III. Reaction R03165 (NNO_0431), as in step 6 of reaction sequence 44.
6) Uroporphyrinogen III <=> Precorrin 2. 2 S-Adenosyl-L-methionine + Uroporphyrinogen III <=> 2 S-Adenosyl-L-homocysteine + Precorrin 2 (R03194, EC 2.1.1.107). Catalysed by uroporphyrin-III C-methyltransferase: NNO_0546.
7) Precorrin 2 <=> Sirohydrochlorin. Precorrin 2 + NAD+ <=> Sirohydrochlorin + NADH + H+ (R03947, EC 1.3.1.76). Catalysed by precorrin-2 dehydrogenase: NNO_0553.
8) Sirohydrochlorin <=> Siroheme. Reaction R02864. No gene is listed for this step.

## Reaction sequence 48
1) L-Glutamine <=> Carbamoyl phosphate. 2 ATP + L-Glutamine + HCO3- + H2O <=> 2 ADP + Orthophosphate + L-Glutamate + Carbamoyl phosphate (R00575, EC 6.3.5.5). Catalysed by carbamoyl-phosphate synthase large subunit: NNO_1550; carbamoyl-phosphate synthase small subunit: NNO_0161.
2) Carbamoyl phosphate <=> N-Carbamoyl-L-aspartate. Carbamoyl phosphate + L-Aspartate <=> Orthophosphate + N-Carbamoyl-L-aspartate (R01397, EC 2.1.3.2). Catalysed by aspartate carbamoyltransferase catalytic subunit: NNO_1800.
3) N-Carbamoyl-L-aspartate <=> (S)-Dihydroorotate. (S)-Dihydroorotate + H2O <=> N-Carbamoyl-L-aspartate (R01993, EC 3.5.2.3). Catalysed by dihydroorotase: NNO_0774, NNO_1654.
4) (S)-Dihydroorotate <=> Orotate. (S)-Dihydroorotate + Quinone <=> Orotate + Hydroquinone (R01868, EC 1.3.5.2). Catalysed by dihydroorotate dehydrogenase: NNO_1096.
5) Orotate + 5-Phospho-alpha-D-ribose 1-diphosphate <=> Orotidine 5'-phosphate. Orotidine 5'-phosphate + Diphosphate <=> Orotate + 5-Phospho-alpha-D-ribose 1-diphosphate (R01870, EC 2.4.2.10). Catalysed by orotate phosphoribosyltransferase: NNO_2168.
6) Orotidine 5'-phosphate <=> UMP. Orotidine 5'-phosphate <=> UMP + CO2 (R00965, EC 4.1.1.23). Catalysed by orotidine-5'-phosphate decarboxylase: NNO_1567.

## Reaction sequence 49 (genes listed for only part of it)
1) UDP <=> dUDP. Reaction R02018 (NNO_2136, NNO_2137), as in step 7 of reaction sequence 7.
2) dUDP <=> dUTP. Reaction R02331 (NNO_1769), as in step 8 of reaction sequence 7.
3) dUTP <=> dUMP. Reaction R02100. No gene is listed for this step.
4) dUMP <=> dTMP. 5,10-Methylenetetrahydrofolate + dUMP + NADPH + H+ <=> Tetrahydrofolate + dTMP + NADP+ (R06613, EC 2.1.1.148). Catalysed by thymidylate synthase (FAD): NNO_2182.
5) dTMP <=> dTDP. ATP + dTMP <=> ADP + dTDP (R02094, EC 2.7.4.9). Catalysed by dTMP kinase: NNO_0822.
6) dTDP <=> dTTP. ATP + dTDP <=> ADP + dTTP (R02093, EC 2.7.4.6). Catalysed by nucleoside-diphosphate kinase: NNO_1769.

## Reaction sequence 50 (genes listed for only part of it)
1) D-Glucose 1-phosphate <=> CDP-glucose. CTP + D-Glucose 1-phosphate <=> Diphosphate + CDP-glucose (R00956, EC 2.7.7.33). Catalysed by glucose-1-phosphate cytidylyltransferase: NNO_0331.
2) CDP-glucose <=> CDP-4-dehydro-6-deoxy-D-glucose. CDP-glucose <=> CDP-4-dehydro-6-deoxy-D-glucose + H2O (R02426, EC 4.2.1.45). Catalysed by CDP-glucose 4,6-dehydratase: NNO_0330.
3) CDP-4-dehydro-6-deoxy-D-glucose <=> CDP-4-dehydro-3,6-dideoxy-D-glucose. CDP-4-dehydro-3,6-dideoxy-D-glucose + NAD+ + H2O <=> CDP-4-dehydro-6-deoxy-D-glucose + NADH + H+ (R03391, EC 1.17.1.1). Catalysed by CDP-4-dehydro-6-deoxyglucose reductase, E1: NNO_0328. Alternatively: CDP-4-dehydro-3,6-dideoxy-D-glucose + NADP+ + H2O <=> CDP-4-dehydro-6-deoxy-D-glucose + NADPH + H+ (R03392, EC 1.17.1.1). Catalysed by CDP-4-dehydro-6-deoxyglucose reductase, E1: NNO_0328.
4) CDP-4-dehydro-3,6-dideoxy-D-glucose <=> CDP-3,6-dideoxy-D-glucose. Reaction R04265. No gene is listed for this step.
5) CDP-3,6-dideoxy-D-glucose <=> CDP-3,6-dideoxy-D-mannose (R04266, EC 5.1.3.10). Catalysed by CDP-paratose 2-epimerase: NNO_0327.

## Reaction sequence 51 (genes listed for only part of it)
1) AMP <=> IMP. Reaction R00181. No gene is listed for this step.
2) IMP <=> Inosine. IMP + H2O <=> Inosine + Orthophosphate (R01126, EC 3.1.3.5). Catalysed by 5'/3'-nucleotidase: NNO_0490.
3) From the substrate of step 1: AMP <=> Adenosine. AMP + H2O <=> Adenosine + Orthophosphate (R00183, EC 3.1.3.5). Catalysed by 5'/3'-nucleotidase: NNO_0490.
4) Adenosine <=> Inosine. Adenosine + H2O <=> Inosine + Ammonia (R01560, EC 3.5.4.4). Catalysed by purine-nucleoside/S-methyl-5'-thioadenosine phosphorylase / adenosine deaminase: NNO_2122.
5) Inosine <=> Hypoxanthine. Inosine + Orthophosphate <=> Hypoxanthine + alpha-D-Ribose 1-phosphate (R01863, EC 2.4.2.1). Catalysed by purine-nucleoside/S-methyl-5'-thioadenosine phosphorylase / adenosine deaminase: NNO_2122.
6) Hypoxanthine <=> Xanthine. Reaction R01768 or R01769. No gene is listed for this step.
7) Xanthine <=> Urate. Reaction R02103 or R02107. No gene is listed for this step.

## Reaction sequence 52 (genes listed for only part of it)
1) UDP-N-acetyl-alpha-D-glucosamine <=> UDP-2-acetamido-2,6-dideoxy-beta-L-arabino-hexos-4-ulose. UDP-N-acetyl-alpha-D-glucosamine <=> UDP-2-acetamido-2,6-dideoxy-beta-L-arabino-hexos-4-ulose + H2O (R09697, EC 4.2.1.115). Catalysed by UDP-N-acetylglucosamine 4,6-dehydratase: NNO_0336.
2) UDP-2-acetamido-2,6-dideoxy-beta-L-arabino-hexos-4-ulose <=> UDP-4-amino-4,6-dideoxy-N-acetyl-beta-L-altrosamine. Reaction R09825. No gene is listed for this step.
3) UDP-4-amino-4,6-dideoxy-N-acetyl-beta-L-altrosamine <=> UDP-2,4-bis(acetamido)-2,4,6-trideoxy-beta-L-altropyranose. Reaction R09842. No gene is listed for this step.
4) UDP-2,4-bis(acetamido)-2,4,6-trideoxy-beta-L-altropyranose <=> 2,4-Bis(acetamido)-2,4,6-trideoxy-beta-L-altropyranose. UDP-2,4-bis(acetamido)-2,4,6-trideoxy-beta-L-altropyranose + H2O <=> 2,4-Bis(acetamido)-2,4,6-trideoxy-beta-L-altropyranose + UDP (R09834, EC 3.6.1.57). Catalysed by UDP-2,4-diacetamido-2,4,6-trideoxy-beta-L-altropyranose hydrolase: NNO_0333.
5) 2,4-Bis(acetamido)-2,4,6-trideoxy-beta-L-altropyranose <=> Pseudaminic acid. 2,4-Bis(acetamido)-2,4,6-trideoxy-beta-L-altropyranose + Phosphoenolpyruvate + H2O <=> Pseudaminic acid + Orthophosphate (R09841, EC 2.5.1.97). Catalysed by pseudaminic acid synthase: NNO_0332.
6) Pseudaminic acid <=> CMP-pseudaminic acid. Pseudaminic acid + CTP <=> CMP-pseudaminic acid + Diphosphate (R09843, EC 2.7.7.81). Catalysed by pseudaminic acid cytidylyltransferase: NNO_0334.

## Reaction sequence 53
1) Chorismate <=> Prephenate (R01715, EC 5.4.99.5). Catalysed by chorismate mutase / prephenate dehydratase: NNO_1780.
2) Prephenate <=> 3-(4-Hydroxyphenyl)pyruvate. Prephenate + NAD+ <=> 3-(4-Hydroxyphenyl)pyruvate + CO2 + NADH + H+ (R01728, EC 1.3.1.12). Catalysed by prephenate dehydrogenase: NNO_1758.
3) 3-(4-Hydroxyphenyl)pyruvate <=> L-Tyrosine. L-Tyrosine + 2-Oxoglutarate <=> 3-(4-Hydroxyphenyl)pyruvate + L-Glutamate (R00734, EC 2.6.1.1, 2.6.1.9). Catalysed by aspartate aminotransferase: NNO_0816; histidinol-phosphate aminotransferase: NNO_1779.

## Reaction sequence 54 (genes listed for only part of it)
1) UMP <=> UDP. ATP + UMP <=> ADP + UDP (R00158, EC 2.7.4.22). Catalysed by uridylate kinase: NNO_1368.
2) UDP <=> UTP. ATP + UDP <=> ADP + UTP (R00156, EC 2.7.4.6). Catalysed by nucleoside-diphosphate kinase: NNO_1769.
3) UTP <=> CTP. Reaction R00571 or R00573. No gene is listed for this step.
4) CTP <=> CDP. ATP + CDP <=> ADP + CTP (R00570, EC 2.7.4.6). Catalysed by nucleoside-diphosphate kinase: NNO_1769.

## Reaction sequence 55 (genes listed for only part of it)
1) Tetrahydrofolate <=> 5,10-Methylenetetrahydrofolate. 5,10-Methylenetetrahydrofolate + Glycine + H2O <=> Tetrahydrofolate + L-Serine (R00945, EC 2.1.2.1). Catalysed by glycine hydroxymethyltransferase: NNO_0698.
2) 5,10-Methylenetetrahydrofolate <=> 5,10-Methenyltetrahydrofolate. 5,10-Methylenetetrahydrofolate + NADP+ <=> 5,10-Methenyltetrahydrofolate + NADPH (R01220, EC 1.5.1.5). Catalysed by methylenetetrahydrofolate dehydrogenase (NADP+) / methenyltetrahydrofolate cyclohydrolase: NNO_1293.
3) 5,10-Methenyltetrahydrofolate <=> 10-Formyltetrahydrofolate. 5,10-Methenyltetrahydrofolate + H2O <=> 10-Formyltetrahydrofolate + H+ (R01655, EC 3.5.4.9). Catalysed by methylenetetrahydrofolate dehydrogenase (NADP+) / methenyltetrahydrofolate cyclohydrolase: NNO_1293.
4) 10-Formyltetrahydrofolate <=> Tetrahydrofolate. Reaction R00943. No gene is listed for this step.

## Reaction sequence 56 (genes listed for only part of it)
1) Pyruvate <=> (R)-2-Methylmalate. Reaction R07399. No gene is listed for this step.
2) (R)-2-Methylmalate <=> 2-Methylmaleate. (R)-2-Methylmalate <=> 2-Methylmaleate + H2O (R03896, EC 4.2.1.35). Catalysed by 3-isopropylmalate/(R)-2-methylmalate dehydratase large subunit: NNO_0106; 3-isopropylmalate/(R)-2-methylmalate dehydratase small subunit: NNO_1280.
3) 2-Methylmaleate <=> D-erythro-3-Methylmalate. 2-Methylmaleate + H2O <=> D-erythro-3-Methylmalate (R03898, EC 4.2.1.35). Catalysed by 3-isopropylmalate/(R)-2-methylmalate dehydratase large subunit: NNO_0106; 3-isopropylmalate/(R)-2-methylmalate dehydratase small subunit: NNO_1280.
4) D-erythro-3-Methylmalate <=> 2-Oxobutanoate. 2-Oxobutanoate + CO2 + NADH + H+ <=> D-erythro-3-Methylmalate + NAD+ (R00994, EC 1.1.1.85). Catalysed by 3-isopropylmalate dehydrogenase: NNO_1279.

## Reaction sequence 57 (genes listed for only part of it)
1) D-Glucose 1-phosphate <=> UDP-glucose. UTP + D-Glucose 1-phosphate <=> Diphosphate + UDP-glucose (R00289, EC 2.7.7.9). Catalysed by UTP--glucose-1-phosphate uridylyltransferase: NNO_0015.
2) UDP-glucose <=> Amylose. Reaction R00292. No gene is listed for this step.
3) From the substrate of step 1: D-Glucose 1-phosphate <=> ADP-glucose. Reaction R00948. No gene is listed for this step.
4) ADP-glucose <=> Amylose. ADP-glucose + Amylose <=> ADP + Amylose (R02421, EC 2.4.1.21). Catalysed by starch synthase: NNO_1207, NNO_1209.
5) Amylose <=> Starch (R02110, EC 2.4.1.18). Catalysed by 1,4-alpha-glucan branching enzyme: NNO_1206.

## Reaction sequence 58 (genes listed for only part of it)
1) Octanoyl-[acp] <=> [Lipoyl-carrier protein E2]-N6-octanoyl-L-lysine. Reaction R12427. No gene is listed for this step.
2) [Lipoyl-carrier protein E2]-N6-octanoyl-L-lysine <=> Enzyme N6-(dihydrolipoyl)lysine. [Lipoyl-carrier protein E2]-N6-octanoyl-L-lysine + [Fe-S] cluster scaffold protein carrying a [4Fe-4S]2+ cluster + 2 S-Adenosyl-L-methionine + 2 Reduced [2Fe-2S] ferredoxin + 8 H+ <=> Enzyme N6-(dihydrolipoyl)lysine + [Fe-S] cluster scaffold protein + 2 Hydrogen sulfide + 4 Fe2+ + 2 L-Methionine + 2 5'-Deoxyadenosine + 2 Oxidized [2Fe-2S] ferredoxin (R12423, EC 2.8.1.8). Catalysed by lipoyl synthase: NNO_1187.
3) From the substrate of step 1: Octanoyl-[acp] <=> [Glycine cleavage system H]-N6-octanoyl-L-lysine. Octanoyl-[acp] + Glycine cleavage system H <=> [Glycine cleavage system H]-N6-octanoyl-L-lysine + Acyl-carrier protein (R12428, EC 2.3.1.181). Catalysed by lipoyl(octanoyl) transferase: NNO_1186.
4) [Glycine cleavage system H]-N6-octanoyl-L-lysine <=> Dihydrolipoylprotein. [Glycine cleavage system H]-N6-octanoyl-L-lysine + [Fe-S] cluster scaffold protein carrying a [4Fe-4S]2+ cluster + 2 S-Adenosyl-L-methionine + 2 Reduced [2Fe-2S] ferredoxin + 8 H+ <=> Dihydrolipoylprotein + [Fe-S] cluster scaffold protein + 2 Hydrogen sulfide + 4 Fe2+ + 2 L-Methionine + 2 5'-Deoxyadenosine + 2 Oxidized [2Fe-2S] ferredoxin (R12424, EC 2.8.1.8). Catalysed by lipoyl synthase: NNO_1187.

## Reaction sequence 59 (genes listed for only part of it)
1) GMP <=> Guanosine. GMP + H2O <=> Guanosine + Orthophosphate (R01227, EC 3.1.3.5). Catalysed by 5'/3'-nucleotidase: NNO_0490.
2) Guanosine <=> Guanine. Guanosine + Orthophosphate <=> Guanine + alpha-D-Ribose 1-phosphate (R02147, EC 2.4.2.1). Catalysed by purine-nucleoside/S-methyl-5'-thioadenosine phosphorylase / adenosine deaminase: NNO_2122.
3) Guanine <=> Xanthine. Guanine + H2O <=> Xanthine + Ammonia (R01676, EC 3.5.4.3). Catalysed by guanine deaminase: NNO_0817.
4) Xanthine <=> Urate. Reaction R02103 or R02107. No gene is listed for this step.

## Reaction sequence 60 (genes listed for only part of it)
1) Glycine + NAD+ <=> ADP-5-ethyl-4-methylthiazole-2-carboxylate. Reaction R12026. No gene is listed for this step.
2) ADP-5-ethyl-4-methylthiazole-2-carboxylate <=> 2-(2-Carboxy-4-methylthiazol-5-yl)ethyl phosphate. Reaction R10711. No gene is listed for this step.
3) New starting compound: Aminoimidazole ribotide <=> 4-Amino-2-methyl-5-(phosphooxymethyl)pyrimidine. Aminoimidazole ribotide + S-Adenosyl-L-methionine <=> 4-Amino-2-methyl-5-(phosphooxymethyl)pyrimidine + 5'-Deoxyadenosine + L-Methionine + Formate + CO (R03472, EC 4.1.99.17). Catalysed by phosphomethylpyrimidine synthase: NNO_1451.
4) 4-Amino-2-methyl-5-(phosphooxymethyl)pyrimidine <=> 4-Amino-5-hydroxymethyl-2-methylpyrimidine diphosphate. Reaction R04509. No gene is listed for this step.
5) 4-Amino-5-hydroxymethyl-2-methylpyrimidine diphosphate + 2-(2-Carboxy-4-methylthiazol-5-yl)ethyl phosphate <=> Thiamin monophosphate. 4-Amino-5-hydroxymethyl-2-methylpyrimidine diphosphate + 2-(2-Carboxy-4-methylthiazol-5-yl)ethyl phosphate <=> Thiamin monophosphate + Diphosphate + CO2 (R10712, EC 2.5.1.3). Catalysed by thiamine-phosphate pyrophosphorylase: NNO_0673, NNO_0928.
6) Thiamin monophosphate <=> Thiamin diphosphate. ATP + Thiamin monophosphate <=> ADP + Thiamin diphosphate (R00617, EC 2.7.4.16). Catalysed by thiamine-monophosphate kinase: NNO_1112.

## Reaction sequence 61
1) D-Glucose 1-phosphate <=> dTDP-glucose. dTTP + D-Glucose 1-phosphate <=> Diphosphate + dTDP-glucose (R02328, EC 2.7.7.24). Catalysed by glucose-1-phosphate thymidylyltransferase: NNO_0479.
2) dTDP-glucose <=> dTDP-4-oxo-6-deoxy-D-glucose. dTDP-glucose <=> dTDP-4-oxo-6-deoxy-D-glucose + H2O (R06513, EC 4.2.1.46). Catalysed by dTDP-glucose 4,6-dehydratase: NNO_0478.
3) dTDP-4-oxo-6-deoxy-D-glucose <=> dTDP-4-amino-4,6-dideoxy-D-galactose. dTDP-4-amino-4,6-dideoxy-D-galactose + 2-Oxoglutarate <=> dTDP-4-oxo-6-deoxy-D-glucose + L-Glutamate (R04438, EC 2.6.1.59). Catalysed by dTDP-4-amino-4,6-dideoxygalactose transaminase: NNO_0473.

The pathway described above: Metabolic pathways - Hydrogenimonas sp. MAG
KEGG pathway hyo01100
